# Styrene degradation - Acinetobacter baumannii AB0057
KEGG pathway abn00643
Organism: Acinetobacter baumannii AB0057 (Prokaryotes > Bacteria > other Gammaproteobacteria > Acinetobacter)
Genes are placed on KEGG's reference pathway by orthology. The organism may not use every step.
Class: Metabolism > Xenobiotics biodegradation and metabolism

[Reactions]
  4-Maleylacetoacetate <=> 4-Fumarylacetoacetate (R03181, EC 5.2.1.2). Catalysed by maleylacetoacetate isomerase: AB57_3868.
  4-Fumarylacetoacetate => Fumarate + Acetoacetate. Acetoacetate + Fumarate <=> 4-Fumarylacetoacetate + H2O (R01364, EC 3.7.1.2). Catalysed by fumarylacetoacetase: AB57_3867.
  Acrylamide => Acrylic acid. Acrylic acid + Ammonia <=> Acrylamide + H2O (R05551, EC 3.5.1.4). Catalysed by amidase: AB57_2199.
  Phenylacetaldehyde => Phenylacetic acid. Phenylacetaldehyde + NAD+ + H2O <=> Phenylacetic acid + NADH + H+ (R02536, EC 1.2.1.39). Catalysed by phenylacetaldehyde dehydrogenase: AB57_2187.
  2-Phenylacetamide => Phenylacetic acid. 2-Phenylacetamide + H2O <=> Phenylacetic acid + Ammonia (R02540, EC 3.5.1.4). Catalysed by amidase: AB57_2199.
